One subsystem of KBase model GCF_001281465.1, a genome-scale metabolic model of Cupriavidus gilardii CR3: 37 reactions and 34 genes.
The model file names no subsystems; reactions are grouped by the subsystem or pathway that their identifiers have in BiGG, VMH, KEGG or MetaCyc, so a group may be only a fragment of its pathway.

1. ATP:CMP phosphotransferase, EC 2.7.4.14, 2.7.4.25
   ATP + CMP + H+ <=> ADP + CDP  (cytosol)
   Genes: CR3_RS03725

2. 2'-Deoxycytidine diphosphate:oxidized-thioredoxin 2'-oxidoreductase, EC 1.17.4.1
   CDP + trdrd => H2O + dCDP + trdox  (cytosol)
   Genes: CR3_RS12720 or CR3_RS12725

3. ATP:dCDP phosphotransferase, EC 2.7.4.6
   ATP + dCDP <=> ADP + dCTP  (cytosol)
   Genes: CR3_RS09170

4. dCTP aminohydrolase, EC 3.5.4.13
   H2O + H+ + dCTP => NH3 + dUTP  (cytosol)
   Genes: CR3_RS02550

5. ATP:dUDP phosphotransferase, EC 2.7.4.6
   ATP + dUDP <=> ADP + dUTP  (cytosol)
   Genes: CR3_RS09170

6. dUTP nucleotidohydrolase, EC 3.6.1.19, 3.6.1.23
   H2O + dUTP => PPi + 2 H+ + dUMP  (cytosol)
   Genes: CR3_RS12035

7. 2'-Deoxyuridine 5'-monophosphate phosphohydrolase, EC 3.1.3.5
   H2O + dUMP => Phosphate + Deoxyuridine  (cytosol)
   Genes: CR3_RS09210

8. 5,10-Methylenetetrahydrofolate:dUMP C-methyltransferase, EC 2.1.1.45
   5-10-Methylenetetrahydrofolate + dUMP => dTMP + Dihydrofolate  (cytosol)
   Genes: CR3_RS10355

9. ATP:dTMP phosphotransferase, EC 2.7.4.12, 2.7.4.13, 2.7.4.9
   ATP + H+ + dTMP <=> ADP + dTDP  (cytosol)
   Genes: CR3_RS07845

10. ATP:dTDP phosphotransferase, EC 2.7.4.6
   ATP + dTDP <=> ADP + TTP  (cytosol)
   Genes: CR3_RS09170

11. ATP:dCMP phosphotransferase, EC 2.7.4.14, 2.7.4.25
   ATP + H+ + dCMP <=> ADP + dCDP  (cytosol)
   Genes: CR3_RS03725

12. NADPH:oxidized-thioredoxin oxidoreductase, EC 1.6.4.5, 1.8.1.9
   NADPH + H+ + trdox <=> NADP + trdrd  (cytosol)
   Genes: CR3_RS10095 and CR3_RS05210 and CR3_RS23270

13. 2'-Deoxyuridine 5'-diphosphate:oxidized-thioredoxin 2'-oxidoreductase, EC 1.17.4.1
   UDP + trdrd => H2O + dUDP + trdox  (cytosol)
   Genes: CR3_RS12720 or CR3_RS12725

14. ATP:CDP phosphotransferase, EC 2.7.4.6
   ATP + CDP <=> ADP + CTP  (cytosol)
   Genes: CR3_RS09170

15. UTP:ammonia ligase(ADP-forming), EC 6.3.4.2
   ATP + NH3 + UTP <=> ADP + Phosphate + CTP + 2 H+  (cytosol)
   Genes: CR3_RS05155

16. CTP aminohydrolase, EC 3.5.4.13
   H2O + CTP + H+ => NH3 + UTP  (cytosol)
   Genes: CR3_RS02550

17. UTP:L-glutamine amido-ligase (ADP-forming), EC 6.3.4.2
   H2O + ATP + L-Glutamine + UTP => ADP + Phosphate + L-Glutamate + CTP + 2 H+  (cytosol)
   Genes: CR3_RS05155

18. ATP:UDP phosphotransferase, EC 2.7.4.6
   ATP + UDP <=> ADP + UTP  (cytosol)
   Genes: CR3_RS09170

19. Cytosine aminohydrolase, EC 3.5.4.1
   H2O + H+ + Cytosine => NH3 + Uracil  (cytosol)
   Genes: CR3_RS21950

20. uracil hydro-lyase (adding D-ribose 5-phosphate;pseudouridine-5'-phosphate-forming), EC 3.2.-.-, 4.2.1.70
   Uracil + ribose-5-phosphate => H2O + Pseudouridine 5'-phosphate  (cytosol)
   Genes: (CR3_RS08815 and CR3_RS06200) or (CR3_RS08500 and CR3_RS02605 and CR3_RS08840 and CR3_RS10035)

21. UMP:diphosphate phospho-alpha-D-ribosyltransferase, EC 2.4.2.9
   Uracil + PRPP => PPi + H+ + UMP  (cytosol)
   Genes: CR3_RS03995 and CR3_RS02620 and CR3_RS21960

22. ATP:UMP phosphotransferase, EC 2.7.4.14, 2.7.4.22, 2.7.4.4
   ATP + H+ + UMP => ADP + UDP  (cytosol)

23. (S)-Dihydroorotate amidohydrolase, EC 3.5.2.3
   H2O + S-Dihydroorotate <=> H+ + N-Carbamoyl-L-aspartate  (cytosol)
   Genes: CR3_RS02630 and CR3_RS02165

24. ITP:cytidine 5'-phosphotransferase, EC 2.7.1.48
   ITP + Cytidine <=> CMP + H+ + IDP  (cytosol)
   Genes: CR3_RS03725

25. 2',3'-Cyclic CMP 3'-nucleotidohydrolase, EC 3.1.4.16
   H2O + 2',3'-Cyclic CMP => H+ + 3'-CMP  (cytosol)
   Genes: CR3_RS20120

26. 2',3'-Cyclic UMP 3'-nucleotidohydrolase, EC 3.1.4.16
   H2O + 2',3'-Cyclic UMP => H+ + 3'-UMP  (cytosol)
   Genes: CR3_RS20120

27. 5-Methylcytosine aminohydrolase, EC 3.5.4.1
   H2O + H+ + 5-Methylcytosine => NH3 + Thymine  (cytosol)
   Genes: CR3_RS21950

28. P1,P4-bis(5'-uridyl)-tetraphosphate uridylohydrolase, EC 3.6.1.17
   H2O + UppppU => UTP + H+ + UMP  (cytosol)
   Genes: CR3_RS01220

29. hydrogen-carbonate:L-glutamine amido-ligase (ADP-forming, carbamate-phosphorylating), EC 6.3.5.5
   H2O + 2 ATP + L-Glutamine + H2CO3 => 2 ADP + Phosphate + L-Glutamate + 2 H+ + Carbamoylphosphate  (cytosol)
   Genes: CR3_RS09495 and CR3_RS09505

30. Carbamoyl-phosphate:L-aspartate carbamoyltransferase, EC 2.1.3.2
   L-Aspartate + Carbamoylphosphate => Phosphate + H+ + N-Carbamoyl-L-aspartate  (cytosol)
   Genes: CR3_RS02625

31. 5,6-Dihydrouracil amidohydrolase, EC 3.5.2.2
   H2O + Hydrouracil => H+ + 3-Ureidopropanoate  (cytosol)
   Genes: CR3_RS16175

32. N-Carbamoyl-beta-alanine amidohydrolase, EC 3.5.1.6
   H2O + 2 H+ + 3-Ureidopropanoate => CO2 + NH3 + beta-Alanine  (cytosol)
   Genes: CR3_RS17300

33. 5,6-Dihydrothymine amidohydrolase, EC 3.5.2.2
   H2O + Dihydrothymine => H+ + 3-Ureidoisobutyrate  (cytosol)
   Genes: CR3_RS16175

34. 3-Ureidoisobutyrate amidohydrolase, EC 3.5.1.6
   H2O + 2 H+ + 3-Ureidoisobutyrate => CO2 + NH3 + 3-Aminoisobutanoate  (cytosol)
   Genes: CR3_RS17300

35. (S)-dihydroorotate:fumarate oxidoreductase, EC 1.3.3.1, 1.3.98.1
   O2 + S-Dihydroorotate => H2O2 + Orotate  (cytosol)

36. Orotidine-5'-phosphate:diphosphate phospho-alpha-D-ribosyl-transferase, EC 2.4.2.10
   PRPP + Orotate => PPi + H+ + Orotidylic acid  (cytosol)
   Genes: CR3_RS00760

37. orotidine-5'-phosphate carboxy-lyase (UMP-forming), EC 4.1.1.23
   H+ + Orotidylic acid => CO2 + UMP  (cytosol)
   Genes: CR3_RS12545

Genes: CR3_RS03725, CR3_RS09170, CR3_RS17300, CR3_RS12545, CR3_RS21950, CR3_RS00760, CR3_RS02630, CR3_RS02165, CR3_RS20120, CR3_RS08815, CR3_RS06200, CR3_RS08500, CR3_RS02605, CR3_RS08840, CR3_RS10035, CR3_RS03995, CR3_RS02620, CR3_RS21960, CR3_RS05155, CR3_RS02625, CR3_RS01220, CR3_RS02550, CR3_RS09495, CR3_RS09505, CR3_RS16175, CR3_RS12720, CR3_RS12725, CR3_RS09210, CR3_RS12035, CR3_RS07845, CR3_RS10095, CR3_RS05210, CR3_RS23270, CR3_RS10355

Subsystem: Pyrimidine metabolism